AGORA2 Enterococcus saccharolyticus ATCC 43076: Lysine metabolism
Organism: Enterococcus saccharolyticus ATCC 43076
12 reactions and 19 genes.

1. Lysine biosynthesis AAA pathway 2/AcetylCoA to Lysine (ACCOALYS2)
   N2-Acetyl-L-aminoadipyl-delta-phosphate + Nicotinamide adenine dinucleotide phosphate - reduced -> N2-Acetyl-L-aminoadipate semialdehyde + Nicotinamide adenine dinucleotide phosphate + hydrogenphosphate  (cytosol)
   Genes: WP_016175870.1 or I572_RS12285

2. N2-(D-1-carboxylethyl)-L-lysine:NADP+ oxidoreductase (L-lysine-forming) (CELYSOR)
   Water + Lysopine + Nicotinamide adenine dinucleotide phosphate <-> proton + L-lysine + Nicotinamide adenine dinucleotide phosphate - reduced + Pyruvate  (cytosol)
   Genes: WP_016173836.1 or WP_016174025.1 or I572_RS00055 or WP_016176380.1 or I572_RS02960 or I572_RS02015

3. lysine decarboxylase (LYSDC), EC 4.1.1.18
   proton + L-lysine -> 1,5-Diaminopentane + Carbon dioxide  (cytosol)
   Genes: I572_RS02160

4. 4-hydroxy-tetrahydrodipicolinate synthase (4HTHDS)
   L-Aspartate 4-semialdehyde + Pyruvate <-> 4-hydroxy-tetrahydrodipicolinate + Water + proton  (cytosol)
   Genes: 1139996.4.1705.peg or 1139996.4.2409.peg

5. 4-hydroxy-tetrahydrodipicolinate reductase (4HTHDR)
   4-hydroxy-tetrahydrodipicolinate + proton + Nicotinamide adenine dinucleotide - reduced <-> Water + Nicotinamide adenine dinucleotide + 2,3,4,5-Tetrahydrodipicolinate  (cytosol)
   Genes: 1139996.4.2410.peg

6. L,L-diaminopimelate aminotransferase (irreversible) (26DAPLLATi)
   L-glutamate + Water + proton + 2,3,4,5-Tetrahydrodipicolinate -> LL-2,6-Diaminoheptanedioate + 2-Oxoglutarate  (cytosol)
   Genes: 1139996.4.2116.peg

7. diaminopimelate epimerase (DAPE), EC 5.1.1.7
   LL-2,6-Diaminoheptanedioate <-> meso-2,6-Diaminoheptanedioate  (cytosol)
   Genes: 1139996.4.2093.peg

8. diaminopimelate decarboxylase (DAPDC), EC 4.1.1.20
   meso-2,6-Diaminoheptanedioate + proton -> Carbon dioxide + L-lysine  (cytosol)
   Genes: I572_RS12065 or WP_016175825.1

9. Acetyl-L,L-diaminopimelate aminotransferase (ACEDIPIT), EC 2.6.1.-
   2-Oxoglutarate + N6-Acetyl-LL-2,6-diaminoheptanedioate <-> N Acetyl L 2 amino 6 oxopimelate + L-glutamate  (cytosol)
   Genes: 1139996.4.2115.peg

10. 2,5-Diaminohexanoate:NADP+ oxidoreductase (deaminating) (DAHNTOR)
   2,5-Diaminohexanoate + Water + Nicotinamide adenine dinucleotide phosphate <-> 2-Amino-5-oxohexanoate + proton + Nicotinamide adenine dinucleotide phosphate - reduced + Ammonium  (cytosol)
   Genes: WP_016175513.1

11. 2,5-Diaminohexanoate:NAD+ oxidoreductase (deaminating) (DAHOR)
   2,5-Diaminohexanoate + Water + Nicotinamide adenine dinucleotide <-> 2-Amino-5-oxohexanoate + proton + Nicotinamide adenine dinucleotide - reduced + Ammonium  (cytosol)
   Genes: WP_016175513.1

12. N-acetyl-L,L-diaminopimelate deacetylase irreversible (DAPDAi)
   Water + N6-Acetyl-LL-2,6-diaminoheptanedioate -> LL-2,6-Diaminoheptanedioate + Acetate  (cytosol)
   Genes: 1139996.4.2114_17.peg

Genes: 1139996.4.2116.peg, 1139996.4.2410.peg, 1139996.4.1705.peg, 1139996.4.2409.peg, WP_016175870.1, I572_RS12285, 1139996.4.2115.peg, WP_016173836.1, WP_016174025.1, I572_RS00055, WP_016176380.1, I572_RS02960, I572_RS02015, WP_016175513.1, 1139996.4.2114_17.peg, I572_RS12065, WP_016175825.1, 1139996.4.2093.peg, I572_RS02160